One subsystem of Model Exported from COBRA Toolbox (emilpaulitz/PCM), a genome-scale metabolic model of an organism or community that the file does not name: 7 reactions and 4 genes.

1. Phosphoenolpyruvate:D-erythrose-4-phosphate C-(1-carboxyvinyl)transferase (phosphate hydrolysing, 2-carboxy-2-oxoethyl-forming), EC 2.5.1.54
   H2O, water + Phosphoenolpyruvate + Erythrose 4-phosphate + 0.1111 prot_G00321 → Orthophosphate + 3-Deoxy-D-arabino-heptulosonate-7-phosphate  (chloroplast)
   Genes: ATCol_0_1G30190
   Rhea 14717, 14718; KEGG R01826; MetaNetX MNXR97218

2. Phosphoenolpyruvate:D-erythrose-4-phosphate C-(1-carboxyvinyl)transferase (phosphate hydrolysing, 2-carboxy-2-oxoethyl-forming) (reversible), EC 2.5.1.54
   Orthophosphate + 3-Deoxy-D-arabino-heptulosonate-7-phosphate + 0.1111 prot_G00321 → H2O, water + Phosphoenolpyruvate + Erythrose 4-phosphate  (chloroplast)
   Genes: ATCol_0_1G30190
   Rhea 14717, 14718; KEGG R01826; MetaNetX MNXR97218

3. Phosphoenolpyruvate:D-erythrose-4-phosphate C-(1-carboxyvinyl)transferase (phosphate hydrolysing, 2-carboxy-2-oxoethyl-forming), EC 2.5.1.54
   H2O, water + Phosphoenolpyruvate + Erythrose 4-phosphate + 0.106965 prot_G01108 → Orthophosphate + 3-Deoxy-D-arabino-heptulosonate-7-phosphate  (chloroplast)
   Genes: ATCol_0_4G44520
   Rhea 14717, 14718; KEGG R01826; MetaNetX MNXR97218

4. Phosphoenolpyruvate:D-erythrose-4-phosphate C-(1-carboxyvinyl)transferase (phosphate hydrolysing, 2-carboxy-2-oxoethyl-forming) (reversible), EC 2.5.1.54
   Orthophosphate + 3-Deoxy-D-arabino-heptulosonate-7-phosphate + 0.106965 prot_G01108 → H2O, water + Phosphoenolpyruvate + Erythrose 4-phosphate  (chloroplast)
   Genes: ATCol_0_4G44520
   Rhea 14717, 14718; KEGG R01826; MetaNetX MNXR97218

5. Phosphoenolpyruvate:D-erythrose-4-phosphate C-(1-carboxyvinyl)transferase (phosphate hydrolysing, 2-carboxy-2-oxoethyl-forming), EC 2.5.1.54
   H2O, water + Phosphoenolpyruvate + Erythrose 4-phosphate + 0.110392 prot_G01147 → Orthophosphate + 3-Deoxy-D-arabino-heptulosonate-7-phosphate  (chloroplast)
   Genes: ATCol_0_4G50790
   Rhea 14717, 14718; KEGG R01826; MetaNetX MNXR97218

6. Phosphoenolpyruvate:D-erythrose-4-phosphate C-(1-carboxyvinyl)transferase (phosphate hydrolysing, 2-carboxy-2-oxoethyl-forming) (reversible), EC 2.5.1.54
   Orthophosphate + 3-Deoxy-D-arabino-heptulosonate-7-phosphate + 0.110392 prot_G01147 → H2O, water + Phosphoenolpyruvate + Erythrose 4-phosphate  (chloroplast)
   Genes: ATCol_0_4G50790
   Rhea 14717, 14718; KEGG R01826; MetaNetX MNXR97218

7. 2-Dehydro-3-deoxy-D-arabino-heptonate 7-phosphate phosphate-lyase (cyclyzing), EC 4.2.3.4
   3-Deoxy-D-arabino-heptulosonate-7-phosphate + 0.000445233 prot_G01348 → Orthophosphate + 3-Dehydroquinate  (chloroplast)
   Genes: ATCol_0_5G63090
   Rhea 21968, 21969; KEGG R03083; MetaNetX MNXR153354

Subsystem: MetaCyc:3-dehydroquinate biosynthesis I